L_lactis_NZ9000 (DriesClose/Validation-PaRMMoSaHN): TCA cycle II (plants and fungi)
Organism: an organism or community that the file does not name
18 reactions and 4 genes.

1. acetyl-CoA:oxaloacetate C-acetyltransferase (thioester-hydrolysing) (rxn00256_c0), EC 2.3.3.3, 2.3.3.16, 2.3.3.1, 4.1.3.7
   H2O + Acetyl-CoA + Oxaloacetate -> H+ + CoA + Citrate  (cytosol)
   Genes: KDHFCO_03375
   KEGG R00351; MetaNetX MNXR96920

2. citrate hydroxymutase (rxn00973_c0), EC 4.2.1.3, 4.2.1.4
   Citrate <-> Isocitrate  (cytosol)
   Genes: KDHFCO_03380
   KEGG R01324; MetaNetX MNXR95384

3. Isocitrate:NAD+ oxidoreductase (decarboxylating) (rxn00505_c0), EC 1.1.1.87, 1.1.1.286
   NAD + Isocitrate -> CO2 + NADH + 2-Oxoglutarate  (cytosol)
   Genes: KDHFCO_03385
   KEGG R00709; MetaNetX MNXR100782

4. isocitrate hydro-lyase (cis-aconitate-forming) (rxn01388_c0), EC 4.2.1.3, 4.2.1.4
   Isocitrate <-> H2O + cis-Aconitate  (cytosol)
   Genes: KDHFCO_03380
   KEGG R01900; MetaNetX MNXR95387

5. citrate hydro-lyase (cis-aconitate-forming) (rxn00974_c0), EC 4.2.1.3, 4.2.1.4
   Citrate <-> H2O + cis-Aconitate  (cytosol)
   Genes: KDHFCO_03380
   KEGG R01325; MetaNetX MNXR95386

6. isocitrate hydro-lyase (cis-aconitate-forming) (rxn15280_c0), EC 4.2.1.3, 4.2.1.4
   D-threo-Isocitric acid <-> H2O + cis-Aconitate  (cytosol)
   Genes: KDHFCO_03380

7. isocitrate hydro-lyase (cis-aconitate-forming) (rxn15281_c0), EC 4.2.1.3, 4.2.1.4
   D-erythro-Isocitric acid <-> H2O + cis-Aconitate  (cytosol)
   Genes: KDHFCO_03380

8. citrate hydroxymutase (rxn15171_c0), EC 4.2.1.3, 4.2.1.4
   Citrate <-> D-threo-Isocitric acid  (cytosol)
   Genes: KDHFCO_03380

9. citrate hydroxymutase (rxn15172_c0), EC 4.2.1.3, 4.2.1.4
   Citrate <-> D-erythro-Isocitric acid  (cytosol)
   Genes: KDHFCO_03380

10. (S)-malate hydro-lyase (fumarate-forming) (rxn00799_c0), EC 4.2.1.2
   L-Malate <-> H2O + Fumarate  (cytosol)
   KEGG R01082; MetaNetX MNXR99705

11. fumarate reductase (rxn08527_c0), EC 1.3.5.1
   Fumarate + Menaquinol 8 -> Succinate + Menaquinone 8  (cytosol)
   Genes: KDHFCO_02040

12. Succinate:CoA ligase (ADP-forming) (rxn00285_c0), EC 6.2.1.5
   ATP + CoA + Succinate <-> Phosphate + ADP + Succinyl-CoA  (cytosol)
   KEGG R00405; MetaNetX MNXR104635

13. fumarate reductase complex (i.e. FRD, involved in anaerobic respiration, repressed in aerobic respiration) (rxn09272_c0), EC 1.3.5.1
   Succinate + Ubiquinone-8 -> Fumarate + Ubiquinol-8  (cytosol)

14. fumarate reductase (rxn08528_c0), EC 1.3.5.1
   Fumarate + 2-Demethylmenaquinol 8 -> Succinate + 2-Demethylmenaquinone 8  (cytosol)
   Genes: KDHFCO_02040

15. Succinic dehydrogenase (rxn09417_c0), EC 1.3.5.1
   Succinate + Ubiquinone-6 -> Fumarate + Ubiquinol-6  (cytosol)

16. succinate dehydrogenase (menaquinol 7:0 proton) (rxn13706_c0), EC 1.3.5.1
   Fumarate [cytosol] + mql7 [extracellular space] <-> Succinate [cytosol] + Menaquinone 7 [extracellular space]
   Genes: KDHFCO_02040

17. succinate dehydrogenase (methylmenaquinol 7: 0proton) (rxn13707_c0), EC 1.3.5.1
   Fumarate [cytosol] + methymenaquinol 7 [extracellular space] -> Succinate [cytosol] + methylmenaquinone 7 [extracellular space]
   Genes: KDHFCO_02040

18. Itaconate:CoA ligase (ADP-forming) (rxn01731_c0), EC 6.2.1.5
   H+ + ATP + CoA + Itaconate <-> Phosphate + ADP + Itaconyl-CoA  (cytosol)
   KEGG R02404; MetaNetX MNXR100884